One subsystem of AGORA2 Haemophilus haemolyticus M21127, a genome-scale metabolic model of Haemophilus haemolyticus M21127, version 2.01: 7 reactions and 6 genes.
Reactions are grouped by the subsystem they have in other AGORA2 strains.

1. 1-Phosphatidyl-1D-Myo-Inositol-3, 4-Bisphosphate 4-Phosphohydrolase, EC 3.1.3.66
   H2O + 1-phosphatidyl-1D-myo-inositol 3,4-bisphosphate(5-) => 1-phosphatidyl-1D-myo-inositol 3-phosphate(3-) + phosphate  (cytoplasm)
   Genes: GGA_RS01860
   Rhea 17196; KEGG R07299

2. Inositol-1, 4, 5-Trisphosphate 3-Kinase
   ATP + 1D-myo-inositol 1,4,5-trisphosphate(6-) => ADP + H+ + 1D-myo-inositol 1,3,4,5-tetrakisphosphate(8-)  (cytoplasm)
   Genes: GGA_RS02315 or WP_005635447.1
   MetaNetX MNXR101564

3. Myo-Inositol 1-Phosphatase, EC 3.1.3.25
   H2O + 1D-myo-inositol 1-phosphate(2-) => myo-inositol + phosphate  (cytoplasm)
   Genes: GGA_RS07815
   Rhea 27673; KEGG R01185; MetaNetX MNXR101570

4. Inositol-3, 4-Bisphosphate 4-Phosphatase, EC 3.1.3.66
   H2O + 1D-myo-Inositol 3,4-bisphosphate => 1D-myo-inositol 3-phosphate(2-) + phosphate  (cytoplasm)
   Genes: GGA_RS01860
   MetaNetX MNXR100776

5. Myo-Inositol 3-Phosphatase, EC 3.1.3.25
   H2O + 1D-myo-inositol 3-phosphate(2-) => myo-inositol + phosphate  (cytoplasm)
   Genes: GGA_RS07815
   Rhea 30742; KEGG R01187; MetaNetX MNXR101574

6. Myo-Inositol 4-Phosphatase, EC 3.1.3.25
   H2O + 1D-myo-inositol 4-phosphate(2-) => myo-inositol + phosphate  (cytoplasm)
   Genes: GGA_RS07815
   Rhea 30738; KEGG R01186; MetaNetX MNXR101579

7. myo-Inositol-hexakisphosphate 6-phosphohydrolase
   H2O + myo-inositol hexakisphosphate(12-) <=> myo-inositol 1,3,4,5,6-pentakisphosphate(10-) + phosphate  (cytoplasm)
   Genes: WP_005634460.1 or GGA_RS04725

Subsystem: Inositol phosphate metabolism